Path2Models BMID000000141587: Fatty acid elongation
Organism: Corynebacterium diphtheriae (strain BH8)
7 reactions and 7 genes.
The model assigns no subsystems; reactions are grouped by the KEGG pathway of their KEGG reaction, so a group may be only a fragment of its pathway. Arrows are two-way because the pipeline did not curate directions.

1. (S)-Hydroxyhexanoyl-CoA hydro-lyase (MNXR1866_i), EC 4.2.1.-, 4.2.1.17, 4.2.1.74
   H2O + trans-hex-2-enoyl-CoA <=> (S)-3-hydroxyhexanoyl-CoA  (intracellular)
   Genes: CDBH8_0769

2. (S)-Hydroxyoctanoyl-CoA hydro-lyase (MNXR1867_i), EC 4.2.1.17, 4.2.1.74
   H2O + trans-oct-2-enoyl-CoA <=> (S)-3-hydroxyoctanoyl-CoA  (intracellular)
   Genes: CDBH8_0769

3. (S)-Hydroxydecanoyl-CoA hydro-lyase (MNXR1868_i), EC 4.2.1.17, 4.2.1.74
   H2O + trans-dec-2-enoyl-CoA <=> (S)-3-hydroxydecanoyl-CoA  (intracellular)
   Genes: CDBH8_0769 or MetaCyc_GHAI_790_MONOMER or MetaCyc_GHAI_865_MONOMER

4. (S)-3-Hydroxydodecanoyl-CoA hydro-lyase (MNXR1869_i), EC 4.2.1.17, 4.2.1.74
   H2O + trans-dodec-2-enoyl-CoA(4-) <=> (S)-3-hydroxylauroyl-CoA  (intracellular)
   Genes: CDBH8_0769

5. (S)-3-Hydroxytetradecanoyl-CoA hydro-lyase (MNXR1870_i), EC 4.2.1.17, 4.2.1.74
   H2O + trans-tetradec-2-enoyl-CoA <=> (S)-3-hydroxytetradecanoyl-CoA  (intracellular)
   Genes: CDBH8_0769

6. (S)-3-Hydroxyhexadecanoyl-CoA hydro-lyase (MNXR1871_i), EC 4.2.1.17, 4.2.1.74
   H2O + (E)-hexadec-2-enoyl-CoA <=> (S)-3-hydroxypalmitoyl-CoA  (intracellular)
   Genes: CDBH8_0769

7. Palmitoyl-CoA hydrolase (MNXR1988_i), EC 3.1.2.2, 3.1.2.22
   H2O + palmitoyl-CoA <=> H(+) + palmitate + CoA  (intracellular)
   Genes: CDBH8_1353 or CDBH8_0325 or CDBH8_0326 or CDBH8_1697